beta-Alanine metabolism in an organism or community that the file does not name
Subsystem of M_xanthus_V3_hdca_efflux_Alone_C (BondonMickael/M_xanthus-E_coli-Predation), a genome-scale metabolic model of an organism or community that the file does not name. It holds 4 reactions and 10 genes.
The model file names no subsystems; reactions are grouped by the subsystem or pathway that their identifiers have in BiGG, VMH, KEGG or MetaCyc, so a group may be only a fragment of its pathway.

1. 3-Oxopropanoate:NAD+ oxidoreductase (decarboxylating, CoA-acetylating) [c], EC 1.2.1.27, 1.2.1.18
   CoA + 3-Oxopropanoate + NAD <-> Acetyl-CoA + CO2 + NADH  (cytosol)
   Genes: MXAN_0121
   Rhea 22995, 22993; KEGG R00705; MetaNetX MNXR101665

2. L-aspartate 1-carboxy-lyase (beta-alanine-forming) [c], EC 4.1.1.11, 4.1.1.15
   L-Aspartate + H+ <-> beta-Alanine + CO2  (cytosol)
   Genes: MXAN_6830
   Rhea 19500, 19498; KEGG R00489; MetaNetX MNXR96077

3. 3-aminopropanal:NAD+ oxidoreductase [c], EC 1.2.1.19, 1.2.1.-, 1.2.1.3, 1.2.1.5
   beta-Alanine + 2 H+ + NADH <-> 3-Aminopropanal + H2O + NAD  (cytosol)
   Genes: MXAN_0625 and MXAN_6986 and MXAN_2841 and MXAN_7391 and MXAN_5040 and MXAN_0626 and MXAN_2844
   Rhea 30698; KEGG R00904; MetaNetX MNXR95748

4. (R)-Pantoate:beta-alanine ligase (AMP-forming), EC 6.3.2.1
   beta-Alanine + ATP + Pantoate -> AMP + H+ + PAN + PPi  (cytosol)
   Genes: MXAN_2056
   Rhea 10913, 10915; KEGG R02473; MetaNetX MNXR141944, MNXR139115

Genes: MXAN_0121, MXAN_6830, MXAN_0625, MXAN_6986, MXAN_2841, MXAN_7391, MXAN_5040, MXAN_0626, MXAN_2844, MXAN_2056